Pathway: Metabolic pathways - Arachis hypogaea (peanut) (part 3 of 14)
KEGG pathway ahf01100
Organism: Arachis hypogaea (peanut) (Eukaryotes > Plants > Eudicots > Pea family)
Projected from a reference pathway through KEGG orthologs, so not all of it need apply to this organism.

[Lycopene biosynthesis, geranylgeranyl-PP => lycopene (module M00097, complete in this genome)]
Step 3: 15-cis-Phytoene <=> 15,9'-dicis-Phytofluene. 15-cis-Phytoene + Plastoquinone <=> 15,9'-dicis-Phytofluene + Plastoquinol (R09653, EC 1.3.5.5). Catalysed by 15-cis-phytoene desaturase: 112740925, 112795647.
Step 4: 15,9'-dicis-Phytofluene <=> 9,15,9'-tricis-zeta-Carotene. 15,9'-dicis-Phytofluene + Plastoquinone <=> 9,15,9'-tricis-zeta-Carotene + Plastoquinol (R09654, EC 1.3.5.5). Catalysed by 15-cis-phytoene desaturase: 112740925, 112795647.
Step 5: 9,15,9'-tricis-zeta-Carotene <=> 9,9'-dicis-zeta-Carotene (R09655, EC 5.2.1.12). Catalysed by zeta-carotene isomerase: 112740913, 112795633.
Step 6: 9,9'-dicis-zeta-Carotene <=> 7,9,9'-tricis-Neurosporene. 9,9'-dicis-zeta-Carotene + Quinone <=> 7,9,9'-tricis-Neurosporene + Hydroquinone (R09656, EC 1.3.5.6). Catalysed by zeta-carotene desaturase: 112710918, 112776436.
Step 7: 7,9,9'-tricis-Neurosporene <=> 7,9,7',9'-tetracis-Lycopene. 7,9,9'-tricis-Neurosporene + Quinone <=> 7,9,7',9'-tetracis-Lycopene + Hydroquinone (R09658, EC 1.3.5.6). Catalysed by zeta-carotene desaturase: 112710918, 112776436.
Step 8: 7,9,7',9'-tetracis-Lycopene <=> Lycopene (R07512, EC 5.2.1.13). Catalysed by prolycopene isomerase: 112728700, 112757314.
Step 9: From the product of step 2: 15-cis-Phytoene <=> all-trans-Phytofluene. Reaction R09692. No gene is listed for this step.
Step 10: all-trans-Phytofluene <=> all-trans-zeta-Carotene. all-trans-Phytofluene + Acceptor <=> all-trans-zeta-Carotene + Reduced acceptor (R04787, EC 1.3.5.5). Catalysed by 15-cis-phytoene desaturase: 112740925, 112795647.
Step 11: all-trans-zeta-Carotene <=> all-trans-Neurosporene. all-trans-zeta-Carotene + Reduced acceptor + Oxygen <=> all-trans-Neurosporene + 2 H2O + Acceptor (R04798, EC 1.3.5.6). Catalysed by zeta-carotene desaturase: 112710918, 112776436.
Step 12: all-trans-Neurosporene <=> Lycopene. all-trans-Neurosporene + Reduced acceptor + Oxygen <=> Lycopene + Acceptor + 2 H2O (R04800, EC 1.3.5.6). Catalysed by zeta-carotene desaturase: 112710918, 112776436.

[Photorespiration (module M00532, complete in this genome)]
Step 1: D-Ribulose 1,5-bisphosphate <=> 2-Phosphoglycolate + 3-Phospho-D-glycerate. D-Ribulose 1,5-bisphosphate + Oxygen <=> 3-Phospho-D-glycerate + 2-Phosphoglycolate (R03140, EC 4.1.1.39). Catalysed by ribulose-bisphosphate carboxylase large chain: 112709235, 112711070, rbcL; ribulose-bisphosphate carboxylase small chain: 112698000, 112716705, 112716706, 112723566, 112744971, 112783179, 112783400, 112798257.
Step 2: 2-Phosphoglycolate <=> Glycolate. 2-Phosphoglycolate + H2O <=> Glycolate + Orthophosphate (R01334, EC 3.1.3.18). Catalysed by phosphoglycolate phosphatase: 112741358, 112744305, 112796069, 112797604.
Step 3: Glycolate + Oxygen <=> Glyoxylate + Hydrogen peroxide (R00475, EC 1.1.3.15). Catalysed by (S)-2-hydroxy-acid oxidase: 112703455, 112714323, 112714328, 112734766, 112771644, 112783024, 112783025, 112792529.
Step 4: Hydrogen peroxide => Oxygen. 2 Hydrogen peroxide <=> Oxygen + 2 H2O (R00009, EC 1.11.1.6). Catalysed by catalase: 112705704, 112705705, 112764307, 112764308.
Step 5: From the product of step 3: Glyoxylate + L-Glutamate <=> 2-Oxoglutarate + Glycine. Glycine + 2-Oxoglutarate <=> Glyoxylate + L-Glutamate (R00372, EC 2.6.1.4, 2.6.1.44). Catalysed by alanine-glyoxylate transaminase / (R)-3-amino-2-methylpropionate-pyruvate transaminase: 112719918, 112728127, 112733266, 112743801, 112751474, 112791240, 112793367, 112797146; alanine-glyoxylate transaminase / serine-glyoxylate transaminase / serine-pyruvate transaminase: 112702092, 112765513; glutamate--glyoxylate aminotransferase: 112749967, 112801167.
  Alternative to step 5: Glyoxylate <=> Glycine. L-Alanine + Glyoxylate <=> Pyruvate + Glycine (R00369, EC 2.6.1.44). Catalysed by alanine-glyoxylate transaminase / (R)-3-amino-2-methylpropionate-pyruvate transaminase: 112719918, 112728127, 112733266, 112743801, 112751474, 112791240, 112793367, 112797146; alanine-glyoxylate transaminase / serine-glyoxylate transaminase / serine-pyruvate transaminase: 112702092, 112765513; glutamate--glyoxylate aminotransferase: 112749967, 112801167.
Step 6: Glycine <=> L-Serine. 5,10-Methylenetetrahydrofolate + Glycine + H2O <=> Tetrahydrofolate + L-Serine (R00945, EC 2.1.2.1). Catalysed by glycine hydroxymethyltransferase: 112703295, 112706127, 112714376, 112714976, 112733814, 112736246, 112743580, 112747366, 112764808, 112764960, 112783585, 112786673, 112791708, 112792644, 112796958, 112799980.
Step 7: L-Serine + Glyoxylate <=> Hydroxypyruvate + Glycine (R00588, EC 2.6.1.45). Catalysed by alanine-glyoxylate transaminase / serine-glyoxylate transaminase / serine-pyruvate transaminase: 112702092, 112765513.
Step 8: Hydroxypyruvate <=> D-Glycerate. D-Glycerate + NAD+ <=> Hydroxypyruvate + NADH + H+ (R01388, EC 1.1.1.29, 1.1.1.81). Catalysed by glycerate dehydrogenase: 112712194, 112777569; glyoxylate/hydroxypyruvate reductase: 112710097, 112728355, 112754317, 112777624, 112777625. Alternatively: D-Glycerate + NADP+ <=> Hydroxypyruvate + NADPH + H+ (R01392, EC 1.1.1.79, 1.1.1.81). Catalysed by glyoxylate/hydroxypyruvate reductase: 112710097, 112728355, 112754317, 112777624, 112777625; glyoxylate/succinic semialdehyde reductase: 112706530, 112726410, 112733328, 112771285, 114924098.
Step 9: D-Glycerate <=> 3-Phospho-D-glycerate. ATP + D-Glycerate <=> ADP + 3-Phospho-D-glycerate (R01514, EC 2.7.1.31). Catalysed by D-glycerate 3-kinase: 112709823, 112728121, 112776881.
Step 10: From the product of step 7: Glycine <=> Ammonia. Glycine + Tetrahydrofolate + NAD+ <=> 5,10-Methylenetetrahydrofolate + Ammonia + CO2 + NADH + H+ (R01221, EC 1.4.1.27). Catalysed by glycine cleavage system P protein (glycine dehydrogenase): 112697663, 112755922; dihydrolipoyl dehydrogenase: 112703358, 112723153, 112723227, 112723240; glycine cleavage system T protein (aminomethyltransferase): 112741229, 112795927; glycine cleavage system H protein: 112741972, 112747997, 112747998, 112796691, 112800420, 112800421.

[Histidine biosynthesis, PRPP => histidine (module M00026, complete in this genome)]
Step 1: 5-Phospho-alpha-D-ribose 1-diphosphate <=> 1-(5-Phospho-D-ribosyl)-ATP. 1-(5-Phospho-D-ribosyl)-ATP + Diphosphate <=> ATP + 5-Phospho-alpha-D-ribose 1-diphosphate (R01071, EC 2.4.2.17). Catalysed by ATP phosphoribosyltransferase: 112741050, 112765946, 112795742.
Step 2: 1-(5-Phospho-D-ribosyl)-ATP <=> Phosphoribosyl-AMP. 1-(5-Phospho-D-ribosyl)-ATP + H2O <=> Phosphoribosyl-AMP + Diphosphate (R04035, EC 3.6.1.31). Catalysed by phosphoribosyl-AMP cyclohydrolase / phosphoribosyl-ATP pyrophosphohydrolase: 112697078, 112743567, 112754968.
Step 3: Phosphoribosyl-AMP <=> 5-(5-Phospho-D-ribosylaminoformimino)-1-(5-phosphoribosyl)-imidazole-4-carboxamide. Phosphoribosyl-AMP + H2O <=> 5-(5-Phospho-D-ribosylaminoformimino)-1-(5-phosphoribosyl)-imidazole-4-carboxamide (R04037, EC 3.5.4.19). Catalysed by phosphoribosyl-AMP cyclohydrolase / phosphoribosyl-ATP pyrophosphohydrolase: 112697078, 112743567, 112754968.
Step 4: 5-(5-Phospho-D-ribosylaminoformimino)-1-(5-phosphoribosyl)-imidazole-4-carboxamide <=> N-(5'-Phospho-D-1'-ribulosylformimino)-5-amino-1-(5''-phospho-D-ribosyl)-4-imidazolecarboxamide (R04640, EC 5.3.1.16). Catalysed by phosphoribosylformimino-5-aminoimidazole carboxamide ribotide isomerase: 112726396, 112728844, 112733216, 112758636.
Step 5: N-(5'-Phospho-D-1'-ribulosylformimino)-5-amino-1-(5''-phospho-D-ribosyl)-4-imidazolecarboxamide <=> D-erythro-1-(Imidazol-4-yl)glycerol 3-phosphate. N-(5'-Phospho-D-1'-ribulosylformimino)-5-amino-1-(5''-phospho-D-ribosyl)-4-imidazolecarboxamide + L-Glutamine <=> D-erythro-1-(Imidazol-4-yl)glycerol 3-phosphate + 1-(5'-Phosphoribosyl)-5-amino-4-imidazolecarboxamide + L-Glutamate (R04558, EC 4.3.2.10). Catalysed by imidazole glycerol-phosphate synthase: 112701940, 112765474.
Step 6: D-erythro-1-(Imidazol-4-yl)glycerol 3-phosphate <=> 3-(Imidazol-4-yl)-2-oxopropyl phosphate. D-erythro-1-(Imidazol-4-yl)glycerol 3-phosphate <=> 3-(Imidazol-4-yl)-2-oxopropyl phosphate + H2O (R03457, EC 4.2.1.19). Catalysed by imidazoleglycerol-phosphate dehydratase: 112711789, 112720381, 112777224, 112789049.
Step 7: 3-(Imidazol-4-yl)-2-oxopropyl phosphate <=> L-Histidinol phosphate. L-Histidinol phosphate + 2-Oxoglutarate <=> 3-(Imidazol-4-yl)-2-oxopropyl phosphate + L-Glutamate (R03243, EC 2.6.1.9). Catalysed by histidinol-phosphate aminotransferase: 112697622, 112755861.
Step 8: L-Histidinol phosphate <=> L-Histidinol. L-Histidinol phosphate + H2O <=> L-Histidinol + Orthophosphate (R03013, EC 3.1.3.15). Catalysed by inositol-phosphate phosphatase / L-galactose 1-phosphate phosphatase / histidinol-phosphatase: 112703118, 112703639, 112765607, 112771437.
Step 9: L-Histidinol <=> L-Histidinal. L-Histidinol + NAD+ <=> L-Histidinal + NADH + H+ (R03012, EC 1.1.1.23). Catalysed by histidinol dehydrogenase: 112734568, 112741481, 112741483, 112792356, 112796190.
Step 10: L-Histidinal <=> L-Histidine. L-Histidinal + H2O + NAD+ <=> L-Histidine + NADH + H+ (R01163, EC 1.1.1.23). Catalysed by histidinol dehydrogenase: 112734568, 112741481, 112741483, 112792356, 112796190.

[De novo purine biosynthesis, PRPP + glutamine => IMP (module M00048, complete in this genome)]
Step 1: 5-Phospho-alpha-D-ribose 1-diphosphate + L-Glutamine <=> 5-Phosphoribosylamine. 5-Phosphoribosylamine + Diphosphate + L-Glutamate <=> L-Glutamine + 5-Phospho-alpha-D-ribose 1-diphosphate + H2O (R01072, EC 2.4.2.14). Catalysed by amidophosphoribosyltransferase: 112736953, 112789128.
Step 2: 5-Phosphoribosylamine <=> 5'-Phosphoribosylglycinamide. ATP + 5-Phosphoribosylamine + Glycine <=> ADP + Orthophosphate + 5'-Phosphoribosylglycinamide (R04144, EC 6.3.4.13). Catalysed by phosphoribosylamine---glycine ligase: 112728782, 112758053.
Step 3: 5'-Phosphoribosylglycinamide <=> 5'-Phosphoribosyl-N-formylglycinamide. 10-Formyltetrahydrofolate + 5'-Phosphoribosylglycinamide <=> Tetrahydrofolate + 5'-Phosphoribosyl-N-formylglycinamide (R04325, EC 2.1.2.2). Catalysed by phosphoribosylglycinamide formyltransferase: 112696869, 112748954, 112754728, 112802501.
Step 4: 5'-Phosphoribosyl-N-formylglycinamide <=> 2-(Formamido)-N1-(5'-phosphoribosyl)acetamidine. ATP + 5'-Phosphoribosyl-N-formylglycinamide + L-Glutamine + H2O <=> ADP + Orthophosphate + 2-(Formamido)-N1-(5'-phosphoribosyl)acetamidine + L-Glutamate (R04463, EC 6.3.5.3). Catalysed by phosphoribosylformylglycinamidine synthase: 112707385, 112769106.
Step 5: 2-(Formamido)-N1-(5'-phosphoribosyl)acetamidine <=> Aminoimidazole ribotide. ATP + 2-(Formamido)-N1-(5'-phosphoribosyl)acetamidine <=> ADP + Orthophosphate + Aminoimidazole ribotide (R04208, EC 6.3.3.1). Catalysed by phosphoribosylformylglycinamidine cyclo-ligase: 112733069, 112791101.
Step 6: Aminoimidazole ribotide <=> 5-Carboxyamino-1-(5-phospho-D-ribosyl)imidazole. Reaction R07404. No gene is listed for this step.
Step 7: 5-Carboxyamino-1-(5-phospho-D-ribosyl)imidazole <=> 1-(5-Phospho-D-ribosyl)-5-amino-4-imidazolecarboxylate. Reaction R07405. No gene is listed for this step.
  Alternative to steps 6-7: Aminoimidazole ribotide <=> 1-(5-Phospho-D-ribosyl)-5-amino-4-imidazolecarboxylate. 1-(5-Phospho-D-ribosyl)-5-amino-4-imidazolecarboxylate <=> Aminoimidazole ribotide + CO2 (R04209, EC 4.1.1.21). Catalysed by phosphoribosylaminoimidazole carboxylase: 112711008, 112776399.
Step 8: 1-(5-Phospho-D-ribosyl)-5-amino-4-imidazolecarboxylate <=> 1-(5'-Phosphoribosyl)-5-amino-4-(N-succinocarboxamide)-imidazole. ATP + 1-(5-Phospho-D-ribosyl)-5-amino-4-imidazolecarboxylate + L-Aspartate <=> ADP + Orthophosphate + 1-(5'-Phosphoribosyl)-5-amino-4-(N-succinocarboxamide)-imidazole (R04591, EC 6.3.2.6). Catalysed by phosphoribosylaminoimidazole-succinocarboxamide synthase: 112708339, 112716726, 112722905, 112762481, 112783784, 112792468.
Step 9: 1-(5'-Phosphoribosyl)-5-amino-4-(N-succinocarboxamide)-imidazole <=> 1-(5'-Phosphoribosyl)-5-amino-4-imidazolecarboxamide. 1-(5'-Phosphoribosyl)-5-amino-4-(N-succinocarboxamide)-imidazole <=> Fumarate + 1-(5'-Phosphoribosyl)-5-amino-4-imidazolecarboxamide (R04559, EC 4.3.2.2). Catalysed by adenylosuccinate lyase: 112702442, 112703027, 112764469, 112772417.
Step 10: 1-(5'-Phosphoribosyl)-5-amino-4-imidazolecarboxamide <=> 1-(5'-Phosphoribosyl)-5-formamido-4-imidazolecarboxamide. 10-Formyltetrahydrofolate + 1-(5'-Phosphoribosyl)-5-amino-4-imidazolecarboxamide <=> Tetrahydrofolate + 1-(5'-Phosphoribosyl)-5-formamido-4-imidazolecarboxamide (R04560, EC 2.1.2.3). Catalysed by phosphoribosylaminoimidazolecarboxamide formyltransferase / IMP cyclohydrolase: 112716949, 112783321.
Step 11: 1-(5'-Phosphoribosyl)-5-formamido-4-imidazolecarboxamide <=> IMP. IMP + H2O <=> 1-(5'-Phosphoribosyl)-5-formamido-4-imidazolecarboxamide (R01127, EC 3.5.4.10). Catalysed by phosphoribosylaminoimidazolecarboxamide formyltransferase / IMP cyclohydrolase: 112716949, 112783321.

[Methionine salvage pathway (module M00034, complete in this genome)]
Step 1: L-Methionine <=> S-Adenosyl-L-methionine. Orthophosphate + Diphosphate + S-Adenosyl-L-methionine <=> ATP + L-Methionine + H2O (R00177, EC 2.5.1.6). Catalysed by S-adenosylmethionine synthetase: 112695610, 112695681, 112696025, 112696036, 112696054, 112696568, 112707447, 112722671, 112754196, 112756986, 112758002, 112797158, 112797165.
Step 2: S-Adenosyl-L-methionine <=> S-Adenosylmethioninamine. S-Adenosyl-L-methionine + H+ <=> S-Adenosylmethioninamine + CO2 (R00178, EC 4.1.1.50). Catalysed by S-adenosylmethionine decarboxylase: 112705120, 112719731, 112723012, 112741120, 112744690, 112750478, 112795815, 112796005, 112797982, 140172881.
Step 3: S-Adenosylmethioninamine <=> 5'-Methylthioadenosine. S-Adenosylmethioninamine + Putrescine <=> 5'-Methylthioadenosine + Spermidine (R01920, EC 2.5.1.16). Catalysed by spermidine synthase: 112705937, 112733933, 112747154, 112750030, 112766201, 112791811, 112799836, 112801105.
Step 4: 5'-Methylthioadenosine <=> 5-Methylthio-D-ribose. 5'-Methylthioadenosine + H2O <=> Adenine + 5-Methylthio-D-ribose (R01401, EC 3.2.2.16). Catalysed by 5'-methylthioadenosine nucleosidase: 112705915, 112764535.
Step 5: 5-Methylthio-D-ribose <=> S-Methyl-5-thio-D-ribose 1-phosphate. ATP + 5-Methylthio-D-ribose <=> ADP + S-Methyl-5-thio-D-ribose 1-phosphate (R04143, EC 2.7.1.100). Catalysed by 5-methylthioribose kinase: 112711950, 112711952, 112726501, 112766029, 112776186, 112776447, 112800830.
Step 6: S-Methyl-5-thio-D-ribose 1-phosphate <=> S-Methyl-5-thio-D-ribulose 1-phosphate (R04420, EC 5.3.1.23). Catalysed by methylthioribose-1-phosphate isomerase: 112707753, 112757025, 112771014.
Step 7: S-Methyl-5-thio-D-ribulose 1-phosphate <=> 2,3-Diketo-5-methylthiopentyl-1-phosphate. S-Methyl-5-thio-D-ribulose 1-phosphate <=> 2,3-Diketo-5-methylthiopentyl-1-phosphate + H2O (R07392, EC 4.2.1.109). Catalysed by methylthioribulose 1-phosphate dehydratase / enolase-phosphatase E1: 112707419, 112770646.
Step 8: 2,3-Diketo-5-methylthiopentyl-1-phosphate <=> 2-Hydroxy-3-keto-5-methylthiopentenyl-1-phosphate. Reaction R07393. No gene is listed for this step.
Step 9: 2-Hydroxy-3-keto-5-methylthiopentenyl-1-phosphate <=> 1,2-Dihydroxy-5-(methylthio)pent-1-en-3-one. Reaction R07394. No gene is listed for this step.
  Alternative to steps 8-9: 2,3-Diketo-5-methylthiopentyl-1-phosphate <=> 1,2-Dihydroxy-5-(methylthio)pent-1-en-3-one. 2,3-Diketo-5-methylthiopentyl-1-phosphate + H2O <=> 1,2-Dihydroxy-5-(methylthio)pent-1-en-3-one + Orthophosphate (R07395, EC 3.1.3.77). Catalysed by methylthioribulose 1-phosphate dehydratase / enolase-phosphatase E1: 112707419, 112770646.
Step 10: 1,2-Dihydroxy-5-(methylthio)pent-1-en-3-one <=> 4-Methylthio-2-oxobutanoic acid. 1,2-Dihydroxy-5-(methylthio)pent-1-en-3-one + Oxygen <=> 4-Methylthio-2-oxobutanoic acid + Formate (R07364, EC 1.13.11.54). Catalysed by 1,2-dihydroxy-3-keto-5-methylthiopentene dioxygenase: 112711752, 112711754, 112729006, 112761377, 112775449, 112776232, 140177237.
Step 11: 4-Methylthio-2-oxobutanoic acid => L-Methionine. 4-Methylthio-2-oxobutanoic acid + L-Glutamate <=> L-Methionine + 2-Oxoglutarate (R07396, EC 2.6.1.5). Catalysed by tyrosine aminotransferase: 112707148, 112707762, 112737703, 112737991, 112771508, 112772365, 112789831, 112790135. Alternatively: L-Glutamine + 4-Methylthio-2-oxobutanoic acid <=> 2-Oxoglutaramate + L-Methionine (R12507, EC 2.6.1.117). Catalysed by L-glutamine---4-(methylsulfanyl)-2-oxobutanoate aminotransferase: 112706088, 112764218.

[Heme biosynthesis, plants and bacteria, glutamate => heme (module M00121, complete in this genome)]
Step 1: L-Glutamate <=> L-Glutamyl-tRNA(Glu). tRNA(Glu) + L-Glutamate + ATP <=> L-Glutamyl-tRNA(Glu) + Diphosphate + AMP (R05578, EC 6.1.1.17). Catalysed by glutamyl-tRNA synthetase: 112710658, 112731864, 112776291, 112779608.
Step 2: L-Glutamyl-tRNA(Glu) <=> (S)-4-Amino-5-oxopentanoate. L-Glutamyl-tRNA(Glu) + NADPH + H+ <=> (S)-4-Amino-5-oxopentanoate + tRNA(Glu) + NADP+ (R04109, EC 1.2.1.70). Catalysed by glutamyl-tRNA reductase: 112703322, 112706286, 112728676, 112764488, 112764759, 112791329.
Step 3: (S)-4-Amino-5-oxopentanoate <=> 5-Aminolevulinate. 5-Aminolevulinate <=> (S)-4-Amino-5-oxopentanoate (R02272, EC 5.4.3.8). Catalysed by glutamate-1-semialdehyde 2,1-aminomutase: 112696405, 112736837, 112755320, 112788925.
Step 4: 5-Aminolevulinate <=> Porphobilinogen. 2 5-Aminolevulinate <=> Porphobilinogen + 2 H2O (R00036, EC 4.2.1.24). Catalysed by porphobilinogen synthase: 112706046, 112762476.
Step 5: Porphobilinogen <=> Hydroxymethylbilane. 4 Porphobilinogen + H2O <=> Hydroxymethylbilane + 4 Ammonia (R00084, EC 2.5.1.61). Catalysed by hydroxymethylbilane synthase: 112737187, 112749747, 112789259, 112801395.
Step 6: Hydroxymethylbilane <=> Uroporphyrinogen III. Hydroxymethylbilane <=> Uroporphyrinogen III + H2O (R03165, EC 4.2.1.75). Catalysed by uroporphyrinogen-III synthase: 112705821, 112763736, 112765328.
Step 7: Uroporphyrinogen III <=> Coproporphyrinogen III. Uroporphyrinogen III <=> Coproporphyrinogen III + 4 CO2 (R03197, EC 4.1.1.37). Catalysed by uroporphyrinogen decarboxylase: 112702300, 112703608, 112710181, 112750265, 112762528, 112763721, 112771731.
Step 8: Coproporphyrinogen III <=> Protoporphyrinogen IX. Coproporphyrinogen III + Oxygen <=> Protoporphyrinogen IX + 2 CO2 + 2 H2O (R03220, EC 1.3.3.3). Catalysed by coproporphyrinogen III oxidase: 112708802, 112765232, 112765958, 112777834.
Step 9: Protoporphyrinogen IX <=> Protoporphyrin. Protoporphyrinogen IX + 3 Oxygen <=> Protoporphyrin + 3 Hydrogen peroxide (R03222, EC 1.3.3.4). Catalysed by protoporphyrinogen/coproporphyrinogen III oxidase: 112697223, 112710628, 112755123, 112776276.
Step 10: Protoporphyrin <=> Heme. Protoporphyrin + Fe2+ <=> Heme + 2 H+ (R00310, EC 4.98.1.1). Catalysed by protoporphyrin/coproporphyrin ferrochelatase: 112706376, 112732989, 112764168, 112791042.

[Phylloquinone biosynthesis, chorismate (+ phytyl-PP) => phylloquinol (module M00932, complete in this genome)]
Step 1: Chorismate <=> Isochorismate (R01717, EC 5.4.4.2). Catalysed by menaquinone-specific isochorismate synthase: 112727780, 112743575, 112748163, 112796953; isochorismate synthase / 2-succinyl-5-enolpyruvyl-6-hydroxy-3-cyclohexene-1-carboxylate synthase / 2-succinyl-6-hydroxy-2,4-cyclohexadiene-1-carboxylate synthase / o-succinylbenzoate synthase: 112719735, 112795954.
Step 2: Isochorismate <=> 2-Succinyl-5-enolpyruvyl-6-hydroxy-3-cyclohexene-1-carboxylate. Isochorismate + 2-Oxoglutarate <=> 2-Succinyl-5-enolpyruvyl-6-hydroxy-3-cyclohexene-1-carboxylate + CO2 (R08165, EC 2.2.1.9). Catalysed by isochorismate synthase / 2-succinyl-5-enolpyruvyl-6-hydroxy-3-cyclohexene-1-carboxylate synthase / 2-succinyl-6-hydroxy-2,4-cyclohexadiene-1-carboxylate synthase / o-succinylbenzoate synthase: 112719735, 112795954.
Step 3: 2-Succinyl-5-enolpyruvyl-6-hydroxy-3-cyclohexene-1-carboxylate <=> (1R,6R)-6-Hydroxy-2-succinylcyclohexa-2,4-diene-1-carboxylate. 2-Succinyl-5-enolpyruvyl-6-hydroxy-3-cyclohexene-1-carboxylate <=> (1R,6R)-6-Hydroxy-2-succinylcyclohexa-2,4-diene-1-carboxylate + Pyruvate (R08166, EC 4.2.99.20). Catalysed by isochorismate synthase / 2-succinyl-5-enolpyruvyl-6-hydroxy-3-cyclohexene-1-carboxylate synthase / 2-succinyl-6-hydroxy-2,4-cyclohexadiene-1-carboxylate synthase / o-succinylbenzoate synthase: 112719735, 112795954.
Step 4: (1R,6R)-6-Hydroxy-2-succinylcyclohexa-2,4-diene-1-carboxylate <=> 2-Succinylbenzoate. 2-Succinylbenzoate + H2O <=> (1R,6R)-6-Hydroxy-2-succinylcyclohexa-2,4-diene-1-carboxylate (R04031, EC 4.2.1.113). Catalysed by isochorismate synthase / 2-succinyl-5-enolpyruvyl-6-hydroxy-3-cyclohexene-1-carboxylate synthase / 2-succinyl-6-hydroxy-2,4-cyclohexadiene-1-carboxylate synthase / o-succinylbenzoate synthase: 112719735, 112795954.
Step 5: 2-Succinylbenzoate <=> 2-Succinylbenzoyl-CoA. ATP + 2-Succinylbenzoate + CoA <=> AMP + Diphosphate + 2-Succinylbenzoyl-CoA (R04030, EC 6.2.1.26). Catalysed by o-succinylbenzoate---CoA ligase: 112741466, 112796172.
Step 6: 2-Succinylbenzoyl-CoA <=> 1,4-Dihydroxy-2-naphthoyl-CoA. 2-Succinylbenzoyl-CoA <=> 1,4-Dihydroxy-2-naphthoyl-CoA + H2O (R07263, EC 4.1.3.36). Catalysed by naphthoate synthase: 112723928, 112723936, 112733898, 112746950, 112784500, 112791785, 114927663.
Step 7: 1,4-Dihydroxy-2-naphthoyl-CoA <=> 1,4-Dihydroxy-2-naphthoate. 1,4-Dihydroxy-2-naphthoyl-CoA + H2O <=> 1,4-Dihydroxy-2-naphthoate + CoA (R07262, EC 3.1.2.28). Catalysed by 1,4-dihydroxy-2-naphthoyl-CoA hydrolase: 112738410, 112790631, 112797804.
Step 8: 1,4-Dihydroxy-2-naphthoate <=> 2-Carboxy-1,4-naphthoquinone. Reaction R12254. No gene is listed for this step.
Step 9: 2-Carboxy-1,4-naphthoquinone + Phytyl diphosphate <=> 2-Phytyl-1,4-naphthoquinone. Phytyl diphosphate + 2-Carboxy-1,4-naphthoquinone <=> 2-Phytyl-1,4-naphthoquinone + Diphosphate + CO2 (R12255, EC 2.5.1.130). Catalysed by 2-carboxy-1,4-naphthoquinone phytyltransferase: 112734405, 112792223.
Step 10: 2-Phytyl-1,4-naphthoquinone <=> Demethylphylloquinol. 2-Phytyl-1,4-naphthoquinone + NADPH + H+ <=> Demethylphylloquinol + NADP+ (R11061, EC 1.6.5.12). Catalysed by demethylphylloquinone reductase: 112733033, 112791068.
Step 11: Demethylphylloquinol <=> Phylloquinol. Demethylphylloquinol + S-Adenosyl-L-methionine <=> Phylloquinol + S-Adenosyl-L-homocysteine (R04994, EC 2.1.1.329). Catalysed by demethylphylloquinol methyltransferase: 112749985, 112801120, 112801152.

[Riboflavin biosynthesis, plants and bacteria, GTP => riboflavin/FMN/FAD (module M00125, complete in this genome)]
Step 1: GTP <=> 2,5-Diamino-6-(5-phospho-D-ribosylamino)pyrimidin-4(3H)-one. GTP + 4 H2O <=> Formate + 2,5-Diamino-6-(5-phospho-D-ribosylamino)pyrimidin-4(3H)-one + 2 Orthophosphate (R00425, EC 3.5.4.25). Catalysed by 3,4-dihydroxy 2-butanone 4-phosphate synthase / GTP cyclohydrolase II: 112706728, 112714827, 112733347, 112769163, 112782818, 112791290, 112795539.
Step 2: 2,5-Diamino-6-(5-phospho-D-ribosylamino)pyrimidin-4(3H)-one <=> 5-Amino-6-(5'-phosphoribosylamino)uracil. 2,5-Diamino-6-(5-phospho-D-ribosylamino)pyrimidin-4(3H)-one + H2O <=> 5-Amino-6-(5'-phosphoribosylamino)uracil + Ammonia (R03459, EC 3.5.4.26). Catalysed by diaminohydroxyphosphoribosylaminopyrimidine deaminase / 5-amino-6-(5-phosphoribosylamino)uracil reductase: 112726249, 112730282, 112744263, 112752002, 112797570, 112803056.
Step 3: 5-Amino-6-(5'-phosphoribosylamino)uracil <=> 5-Amino-6-(5'-phospho-D-ribitylamino)uracil. 5-Amino-6-(5'-phospho-D-ribitylamino)uracil + NADP+ <=> 5-Amino-6-(5'-phosphoribosylamino)uracil + NADPH + H+ (R03458, EC 1.1.1.193). Catalysed by diaminohydroxyphosphoribosylaminopyrimidine deaminase / 5-amino-6-(5-phosphoribosylamino)uracil reductase: 112726249, 112730282, 112744263, 112752002, 112797570, 112803056.
Step 4: 5-Amino-6-(5'-phospho-D-ribitylamino)uracil <=> 5-Amino-6-(1-D-ribitylamino)uracil. 5-Amino-6-(5'-phospho-D-ribitylamino)uracil + H2O <=> 5-Amino-6-(1-D-ribitylamino)uracil + Orthophosphate (R07280, EC 3.1.3.104). Catalysed by FMN hydrolase / 5-amino-6-(5-phospho-D-ribitylamino)uracil phosphatase: 112697629, 112709259, 112716040, 112744226, 112759088, 112776828, 112797544, 112802377; 5-amino-6-(5-phospho-D-ribitylamino)uracil phosphatase: 112732763, 112790901.
Step 5: New starting compound: D-Ribulose 5-phosphate <=> L-3,4-Dihydroxybutan-2-one 4-phosphate. D-Ribulose 5-phosphate <=> L-3,4-Dihydroxybutan-2-one 4-phosphate + Formate (R07281, EC 4.1.99.12). Catalysed by 3,4-dihydroxy 2-butanone 4-phosphate synthase / GTP cyclohydrolase II: 112706728, 112714827, 112733347, 112769163, 112782818, 112791290, 112795539.
Step 6: 5-Amino-6-(1-D-ribitylamino)uracil + L-3,4-Dihydroxybutan-2-one 4-phosphate <=> 6,7-Dimethyl-8-(D-ribityl)lumazine. 5-Amino-6-(1-D-ribitylamino)uracil + L-3,4-Dihydroxybutan-2-one 4-phosphate <=> 6,7-Dimethyl-8-(D-ribityl)lumazine + 2 H2O + Orthophosphate (R04457, EC 2.5.1.78). Catalysed by 6,7-dimethyl-8-ribityllumazine synthase: 112734634, 112792416.
Step 7: 6,7-Dimethyl-8-(D-ribityl)lumazine <=> Riboflavin. 2 6,7-Dimethyl-8-(D-ribityl)lumazine <=> Riboflavin + 5-Amino-6-(1-D-ribitylamino)uracil (R00066, EC 2.5.1.9). Catalysed by riboflavin synthase: 112696504, 112737537, 112737667, 112759126, 112789613, 112789793.
Step 8: Riboflavin <=> FMN. ATP + Riboflavin <=> ADP + FMN (R00549, EC 2.7.1.26). Catalysed by riboflavin kinase / FMN hydrolase: 112707191, 112726654, 112728618, 112791387.
Step 9: FMN <=> FAD. ATP + FMN <=> Diphosphate + FAD (R00161, EC 2.7.7.2). Catalysed by FAD synthetase: 112712254, 112776152.

[Leucine degradation, leucine => acetoacetate + acetyl-CoA (module M00036, complete in this genome)]
Step 1: L-Leucine <=> 4-Methyl-2-oxopentanoate. L-Leucine + 2-Oxoglutarate <=> 4-Methyl-2-oxopentanoate + L-Glutamate (R01090, EC 2.6.1.42). Catalysed by branched-chain amino acid aminotransferase: 112706394, 112728658, 112728659, 112729468, 112766219, 112791346, 112791347, 112791348, 112800455.
Step 2: 4-Methyl-2-oxopentanoate + Enzyme N6-(lipoyl)lysine => [Dihydrolipoyllysine-residue (2-methylpropanoyl)transferase] S-(3-methylbutanoyl)dihydrolipoyllysine. 4-Methyl-2-oxopentanoate + Thiamin diphosphate <=> 3-Methyl-1-hydroxybutyl-ThPP + CO2 (R07601, EC 1.2.4.4). Catalysed by 2-oxoisovalerate dehydrogenase E1 component subunit alpha: 112703016, 112715939, 112771329, 112784210; 2-oxoisovalerate dehydrogenase E1 component subunit beta: 112727794, 112748248, 112751128, 112802214. Then: 3-Methyl-1-hydroxybutyl-ThPP + Enzyme N6-(lipoyl)lysine <=> [Dihydrolipoyllysine-residue (2-methylpropanoyl)transferase] S-(3-methylbutanoyl)dihydrolipoyllysine + Thiamin diphosphate (R07602, EC 1.2.4.4). Catalysed by 2-oxoisovalerate dehydrogenase E1 component subunit alpha: 112703016, 112715939, 112771329, 112784210; 2-oxoisovalerate dehydrogenase E1 component subunit beta: 112727794, 112748248, 112751128, 112802214.
Step 3: [Dihydrolipoyllysine-residue (2-methylpropanoyl)transferase] S-(3-methylbutanoyl)dihydrolipoyllysine <=> 3-Methylbutanoyl-CoA + Enzyme N6-(dihydrolipoyl)lysine. 3-Methylbutanoyl-CoA + Enzyme N6-(dihydrolipoyl)lysine <=> CoA + [Dihydrolipoyllysine-residue (2-methylpropanoyl)transferase] S-(3-methylbutanoyl)dihydrolipoyllysine (R04097, EC 2.3.1.168). Catalysed by 2-oxoisovalerate dehydrogenase E2 component (dihydrolipoyl transacylase): 112703707, 112723101.
Step 4: Enzyme N6-(dihydrolipoyl)lysine <=> Enzyme N6-(lipoyl)lysine. Reaction R07618 (112703358, 112723153, 112723227, 112723240), as in step 6 of module M00009.
Step 5: From the product of step 3: 3-Methylbutanoyl-CoA <=> 3-Methylcrotonyl-CoA. 3-Methylbutanoyl-CoA + FAD <=> 3-Methylcrotonyl-CoA + FADH2 (R04095, EC 1.3.8.4, 1.3.8.7). Catalysed by acyl-CoA dehydrogenase: 112741713, 112796402; isovaleryl-CoA dehydrogenase: 112736538, 112786421, 114927473.
Step 6: 3-Methylcrotonyl-CoA <=> 3-Methylglutaconyl-CoA. ATP + 3-Methylcrotonyl-CoA + HCO3- <=> ADP + Orthophosphate + 3-Methylglutaconyl-CoA (R04138, EC 6.4.1.4). Catalysed by 3-methylcrotonyl-CoA carboxylase alpha subunit: 112726918, 112737148; 3-methylcrotonyl-CoA carboxylase beta subunit: 112715642, 112782693.
Step 7: 3-Methylglutaconyl-CoA <=> (S)-3-Hydroxy-3-methylglutaryl-CoA. (S)-3-Hydroxy-3-methylglutaryl-CoA <=> 3-Methylglutaconyl-CoA + H2O (R02085, EC 4.2.1.18). Catalysed by methylglutaconyl-CoA hydratase: 112695317, 112722296, 112747780, 112800365.
Step 8: (S)-3-Hydroxy-3-methylglutaryl-CoA <=> Acetoacetate. (S)-3-Hydroxy-3-methylglutaryl-CoA <=> Acetyl-CoA + Acetoacetate (R01360, EC 4.1.3.4). Catalysed by hydroxymethylglutaryl-CoA lyase: 112702125, 112716633, 112736681, 112744461, 112783159, 112797755.

[C5 isoprenoid biosynthesis, non-mevalonate pathway (module M00096, complete in this genome)]
Step 1: D-Glyceraldehyde 3-phosphate + Pyruvate <=> 1-Deoxy-D-xylulose 5-phosphate. Pyruvate + D-Glyceraldehyde 3-phosphate <=> 1-Deoxy-D-xylulose 5-phosphate + CO2 (R05636, EC 2.2.1.7). Catalysed by 1-deoxy-D-xylulose-5-phosphate synthase: 112698705, 112704968, 112707858, 112723032, 112723520, 112733825, 112741103, 112757059, 112769180, 112791719.
Step 2: 1-Deoxy-D-xylulose 5-phosphate <=> 2-C-Methyl-D-erythritol 4-phosphate. 2-C-Methyl-D-erythritol 4-phosphate + NADP+ <=> 1-Deoxy-D-xylulose 5-phosphate + NADPH + H+ (R05688, EC 1.1.1.267). Catalysed by 1-deoxy-D-xylulose-5-phosphate reductoisomerase: 112695470, 112710318, 112722349, 112775209.
Step 3: 2-C-Methyl-D-erythritol 4-phosphate <=> 4-(Cytidine 5'-diphospho)-2-C-methyl-D-erythritol. 2-C-Methyl-D-erythritol 4-phosphate + CTP <=> 4-(Cytidine 5'-diphospho)-2-C-methyl-D-erythritol + Diphosphate (R05633, EC 2.7.7.60). Catalysed by 2-C-methyl-D-erythritol 4-phosphate cytidylyltransferase: 112706805, 112722754, 112722760.
Step 4: 4-(Cytidine 5'-diphospho)-2-C-methyl-D-erythritol <=> 2-Phospho-4-(cytidine 5'-diphospho)-2-C-methyl-D-erythritol. 4-(Cytidine 5'-diphospho)-2-C-methyl-D-erythritol + ATP <=> 2-Phospho-4-(cytidine 5'-diphospho)-2-C-methyl-D-erythritol + ADP (R05634, EC 2.7.1.148). Catalysed by 4-diphosphocytidyl-2-C-methyl-D-erythritol kinase: 112705796, 112764815.
Step 5: 2-Phospho-4-(cytidine 5'-diphospho)-2-C-methyl-D-erythritol <=> 2-C-Methyl-D-erythritol 2,4-cyclodiphosphate. 2-Phospho-4-(cytidine 5'-diphospho)-2-C-methyl-D-erythritol <=> 2-C-Methyl-D-erythritol 2,4-cyclodiphosphate + CMP (R05637, EC 4.6.1.12). Catalysed by 2-C-methyl-D-erythritol 2,4-cyclodiphosphate synthase: 112749685, 112801453.
Step 6: 2-C-Methyl-D-erythritol 2,4-cyclodiphosphate <=> 1-Hydroxy-2-methyl-2-butenyl 4-diphosphate. 2-C-Methyl-D-erythritol 2,4-cyclodiphosphate + 2 Reduced ferredoxin <=> 1-Hydroxy-2-methyl-2-butenyl 4-diphosphate + H2O + 2 Oxidized ferredoxin (R08689, EC 1.17.7.1). Catalysed by (E)-4-hydroxy-3-methylbut-2-enyl-diphosphate synthase: 112706788, 112736519, 112769151, 112786104. Alternatively: 1-Hydroxy-2-methyl-2-butenyl 4-diphosphate + H2O + Oxidized flavodoxin <=> 2-C-Methyl-D-erythritol 2,4-cyclodiphosphate + Reduced flavodoxin (R10859, EC 1.17.7.3). Catalysed by (E)-4-hydroxy-3-methylbut-2-enyl-diphosphate synthase: 112706788, 112736519, 112769151, 112786104.
Step 7: 1-Hydroxy-2-methyl-2-butenyl 4-diphosphate <=> Isopentenyl diphosphate. 1-Hydroxy-2-methyl-2-butenyl 4-diphosphate + 2 Reduced ferredoxin + 2 H+ <=> Isopentenyl diphosphate + 2 Oxidized ferredoxin + H2O (R05884, EC 1.17.7.4). Catalysed by 4-hydroxy-3-methylbut-2-en-1-yl diphosphate reductase: 112736848, 112788940.
Step 8: Isopentenyl diphosphate <=> Dimethylallyl diphosphate (R01123, EC 5.3.3.2). Catalysed by isopentenyl-diphosphate Delta-isomerase: 112744261, 112797569.

[Lysine biosynthesis, DAP aminotransferase pathway, aspartate => lysine (module M00527, complete in this genome)]
Step 1: L-Aspartate <=> 4-Phospho-L-aspartate. ATP + L-Aspartate <=> ADP + 4-Phospho-L-aspartate (R00480, EC 2.7.2.4). Catalysed by aspartate kinase: 112697116, 112709028, 112755014, 112771097; bifunctional aspartokinase / homoserine dehydrogenase 1: 112736252, 112792634.
Step 2: 4-Phospho-L-aspartate <=> L-Aspartate 4-semialdehyde. L-Aspartate 4-semialdehyde + Orthophosphate + NADP+ <=> 4-Phospho-L-aspartate + NADPH + H+ (R02291, EC 1.2.1.11). Catalysed by aspartate-semialdehyde dehydrogenase: 112734205, 112792044.
Step 3: L-Aspartate 4-semialdehyde <=> (2S,4S)-4-Hydroxy-2,3,4,5-tetrahydrodipicolinate. L-Aspartate 4-semialdehyde + Pyruvate <=> (2S,4S)-4-Hydroxy-2,3,4,5-tetrahydrodipicolinate + H2O (R10147, EC 4.3.3.7). Catalysed by 4-hydroxy-tetrahydrodipicolinate synthase: 112728318, 112743930, 112753975, 112770723, 112772353, 112797299.
Step 4: (2S,4S)-4-Hydroxy-2,3,4,5-tetrahydrodipicolinate <=> 2,3,4,5-Tetrahydrodipicolinate. 2,3,4,5-Tetrahydrodipicolinate + NAD+ + H2O <=> (2S,4S)-4-Hydroxy-2,3,4,5-tetrahydrodipicolinate + NADH + H+ (R04198, EC 1.17.1.8). Catalysed by 4-hydroxy-tetrahydrodipicolinate reductase: 112726412, 112733366. Alternatively: 2,3,4,5-Tetrahydrodipicolinate + NADP+ + H2O <=> (2S,4S)-4-Hydroxy-2,3,4,5-tetrahydrodipicolinate + NADPH + H+ (R04199, EC 1.17.1.8). Catalysed by 4-hydroxy-tetrahydrodipicolinate reductase: 112726412, 112733366.
Step 5: 2,3,4,5-Tetrahydrodipicolinate <=> LL-2,6-Diaminoheptanedioate. LL-2,6-Diaminoheptanedioate + 2-Oxoglutarate <=> 2,3,4,5-Tetrahydrodipicolinate + L-Glutamate + H2O (R07613, EC 2.6.1.83). Catalysed by LL-diaminopimelate aminotransferase: 112714883, 112728666, 112782941, 112791342.
Step 6: LL-2,6-Diaminoheptanedioate <=> meso-2,6-Diaminoheptanedioate (R02735, EC 5.1.1.7). Catalysed by diaminopimelate epimerase: 112696442.
